Phenylalanine, tyrosine and tryptophan biosynthesis in an organism that the file does not name (part 4 of 4)
Subsystem of ecMouseGEM (ecModels, model), a genome-scale metabolic model of an organism that the file does not name. It holds 908 reactions and 191 genes.

- 3,5,3-triiodothyronine-4-sulfate + H2O + 4.2867e-05 prot_P50427 => H+ + reverse triiodthyronine + sulfate in the cytosol. (No1), encoded by Sts.
- NADPH + reverse triiodthyronine => pmet_MA-R06834_REV in the cytosol. (reversible) (arm), encoded by Dio1 or Dio2.
- 0.0017361 prot_Q61153 + pmet_MA-R06834_REV => 3,3-diiodo-L-thyronine + iodide + NADP+ in the cytosol. (reversible) (No1), encoded by Dio1.
- 3,5-diiodo-L-thyronine + iodide + NADP+ => pmet_MA-R06840 in the cytosol. (arm), encoded by Dio1 or Dio2.
- 0.0017361 prot_Q61153 + pmet_MA-R06840 => NADPH + triiodothyronine in the cytosol. (No1), encoded by Dio1.
- NADPH + triiodothyronine => pmet_MA-R06840_REV in the cytosol. (reversible) (arm), encoded by Dio1 or Dio2.
- 0.0017361 prot_Q61153 + pmet_MA-R06840_REV => 3,5-diiodo-L-thyronine + iodide + NADP+ in the cytosol. (reversible) (No1), encoded by Dio1.
- 3,5-diiodo-L-thyronine + PAPS => pmet_MA-R06844 in the cytosol. (arm), encoded by Sult1b1 or Sult1c2.
- 0.00013889 prot_Q9QWG7 + pmet_MA-R06844 => 3,5-diiodo-L-thyronine-4-O-sulfate + H+ + PAP in the cytosol. (No1), encoded by Sult1b1.
- 3,5-diiodo-L-thyronine-4-O-sulfate + H2O + 4.2867e-05 prot_P50427 => 3,5-diiodo-L-thyronine + H+ + sulfate in the cytosol. (No1), encoded by Sts.
- 3,5-diiodo-L-thyronine + NADPH => pmet_MA-R06848 in the cytosol. (arm), encoded by Dio1 or Dio2.
- 0.0017361 prot_Q61153 + pmet_MA-R06848 => 3-monoiodo-L-thyronine + iodide + NADP+ in the cytosol. (No1), encoded by Dio1.
- 3-monoiodo-L-thyronine + PAPS => pmet_MA-R06850 in the cytosol. (arm), encoded by Sult1b1 or Sult1c2.
- 0.00013889 prot_Q9QWG7 + pmet_MA-R06850 => 3-monoiodo-L-thyronine-4-O-sulfate + H+ + PAP in the cytosol. (No1), encoded by Sult1b1.
- 3-monoiodo-L-thyronine-4-O-sulfate + H2O + 4.2867e-05 prot_P50427 => 3-monoiodo-L-thyronine + H+ + sulfate in the cytosol. (No1), encoded by Sts.
- 3-monoiodo-L-thyronine + iodide + NADP+ => pmet_MA-R06848_REV in the cytosol. (reversible) (arm), encoded by Dio1 or Dio2.
- 0.0017361 prot_Q61153 + pmet_MA-R06848_REV => 3,5-diiodo-L-thyronine + NADPH in the cytosol. (reversible) (No1), encoded by Dio1.
- 3,5-diiodo-L-thyronine + UDP-glucuronate => pmet_MA-R06842_REV in the cytosol. (reversible) (arm), encoded by Ugt1a1 or Ugt1a2 or Ugt1a5 or Ugt1a6b or Ugt1a7c or Ugt1a9 or Ugt2a1 or Ugt2a3 or Ugt2b1 or Ugt3a1 or Ugt3a2.
- 0.0034722 prot_Q63886 + pmet_MA-R06842_REV => 3,5-diiodo-L-thyronine-beta-D-glucuronoside + H+ + UDP in the cytosol. (reversible) (No1), encoded by Ugt1a1.
- 3,5-diiodo-L-thyronine-beta-D-glucuronoside + H+ + UDP => pmet_MA-R06842 in the cytosol. (arm), encoded by Ugt1a1 or Ugt1a2 or Ugt1a5 or Ugt1a6b or Ugt1a7c or Ugt1a9 or Ugt2a1 or Ugt2a3 or Ugt2b1 or Ugt3a1 or Ugt3a2.
- 0.0034722 prot_Q63886 + pmet_MA-R06842 => 3,5-diiodo-L-thyronine + UDP-glucuronate in the cytosol. (No1), encoded by Ugt1a1.
- reverse triiodthyronine + UDP-glucuronate => pmet_MA-R06836_REV in the cytosol. (reversible) (arm), encoded by Ugt1a1 or Ugt1a2 or Ugt1a5 or Ugt1a6b or Ugt1a7c or Ugt1a9 or Ugt2a1 or Ugt2a3 or Ugt2b1 or Ugt3a1 or Ugt3a2.
- 0.0034722 prot_Q63886 + pmet_MA-R06836_REV => 3,3,5-triiodo-L-thyronine-beta-D-glucuronoside + H+ + UDP in the cytosol. (reversible) (No1), encoded by Ugt1a1.
- 3,3,5-triiodo-L-thyronine-beta-D-glucuronoside + H+ + UDP => pmet_MA-R06836 in the cytosol. (arm), encoded by Ugt1a1 or Ugt1a2 or Ugt1a5 or Ugt1a6b or Ugt1a7c or Ugt1a9 or Ugt2a1 or Ugt2a3 or Ugt2b1 or Ugt3a1 or Ugt3a2.
- 0.0034722 prot_Q63886 + pmet_MA-R06836 => reverse triiodthyronine + UDP-glucuronate in the cytosol. (No1), encoded by Ugt1a1.
- 0.0034722 prot_P70691 + pmet_MA-R06836 => reverse triiodthyronine + UDP-glucuronate in the cytosol. (No2), encoded by Ugt1a2.
- 0.0034722 prot_Q6ZQM8 + pmet_MA-R06836 => reverse triiodthyronine + UDP-glucuronate in the cytosol. (No3), no gene assigned.
- 0.0034722 prot_Q62452 + pmet_MA-R06836 => reverse triiodthyronine + UDP-glucuronate in the cytosol. (No4), encoded by Ugt1a7c.
- 0.0034722 prot_Q80X89 + pmet_MA-R06836 => reverse triiodthyronine + UDP-glucuronate in the cytosol. (No5), encoded by Ugt1a9.
- 0.0034722 prot_Q8BWQ1 + pmet_MA-R06836 => reverse triiodthyronine + UDP-glucuronate in the cytosol. (No6), encoded by Ugt2a1.
- 0.0034722 prot_Q3UP75 + pmet_MA-R06836 => reverse triiodthyronine + UDP-glucuronate in the cytosol. (No7), encoded by Ugt2a3.
- 0.0034722 prot_Q8JZZ0 + pmet_MA-R06836 => reverse triiodthyronine + UDP-glucuronate in the cytosol. (No8), no gene assigned.
- 0.0034722 prot_P70691 + pmet_MA-R06836_REV => 3,3,5-triiodo-L-thyronine-beta-D-glucuronoside + H+ + UDP in the cytosol. (reversible) (No2), encoded by Ugt1a2.
- 0.0034722 prot_Q6ZQM8 + pmet_MA-R06836_REV => 3,3,5-triiodo-L-thyronine-beta-D-glucuronoside + H+ + UDP in the cytosol. (reversible) (No3), no gene assigned.
- 0.0034722 prot_Q62452 + pmet_MA-R06836_REV => 3,3,5-triiodo-L-thyronine-beta-D-glucuronoside + H+ + UDP in the cytosol. (reversible) (No4), encoded by Ugt1a7c.
- 0.0034722 prot_Q80X89 + pmet_MA-R06836_REV => 3,3,5-triiodo-L-thyronine-beta-D-glucuronoside + H+ + UDP in the cytosol. (reversible) (No5), encoded by Ugt1a9.
- 0.0034722 prot_Q8BWQ1 + pmet_MA-R06836_REV => 3,3,5-triiodo-L-thyronine-beta-D-glucuronoside + H+ + UDP in the cytosol. (reversible) (No6), encoded by Ugt2a1.
- 0.0034722 prot_Q3UP75 + pmet_MA-R06836_REV => 3,3,5-triiodo-L-thyronine-beta-D-glucuronoside + H+ + UDP in the cytosol. (reversible) (No7), encoded by Ugt2a3.
- 0.0034722 prot_Q8JZZ0 + pmet_MA-R06836_REV => 3,3,5-triiodo-L-thyronine-beta-D-glucuronoside + H+ + UDP in the cytosol. (reversible) (No8), no gene assigned.
- 0.0034722 prot_P70691 + pmet_MA-R06842 => 3,5-diiodo-L-thyronine + UDP-glucuronate in the cytosol. (No2), encoded by Ugt1a2.
- 0.0034722 prot_Q6ZQM8 + pmet_MA-R06842 => 3,5-diiodo-L-thyronine + UDP-glucuronate in the cytosol. (No3), no gene assigned.
- 0.0034722 prot_Q62452 + pmet_MA-R06842 => 3,5-diiodo-L-thyronine + UDP-glucuronate in the cytosol. (No4), encoded by Ugt1a7c.
- 0.0034722 prot_Q80X89 + pmet_MA-R06842 => 3,5-diiodo-L-thyronine + UDP-glucuronate in the cytosol. (No5), encoded by Ugt1a9.
- 0.0034722 prot_Q8BWQ1 + pmet_MA-R06842 => 3,5-diiodo-L-thyronine + UDP-glucuronate in the cytosol. (No6), encoded by Ugt2a1.
- 0.0034722 prot_Q3UP75 + pmet_MA-R06842 => 3,5-diiodo-L-thyronine + UDP-glucuronate in the cytosol. (No7), encoded by Ugt2a3.
- 0.0034722 prot_Q8JZZ0 + pmet_MA-R06842 => 3,5-diiodo-L-thyronine + UDP-glucuronate in the cytosol. (No8), no gene assigned.
- 0.0034722 prot_P70691 + pmet_MA-R06842_REV => 3,5-diiodo-L-thyronine-beta-D-glucuronoside + H+ + UDP in the cytosol. (reversible) (No2), encoded by Ugt1a2.
- 0.0034722 prot_Q6ZQM8 + pmet_MA-R06842_REV => 3,5-diiodo-L-thyronine-beta-D-glucuronoside + H+ + UDP in the cytosol. (reversible) (No3), no gene assigned.
- 0.0034722 prot_Q62452 + pmet_MA-R06842_REV => 3,5-diiodo-L-thyronine-beta-D-glucuronoside + H+ + UDP in the cytosol. (reversible) (No4), encoded by Ugt1a7c.
- 0.0034722 prot_Q80X89 + pmet_MA-R06842_REV => 3,5-diiodo-L-thyronine-beta-D-glucuronoside + H+ + UDP in the cytosol. (reversible) (No5), encoded by Ugt1a9.
- 0.0034722 prot_Q8BWQ1 + pmet_MA-R06842_REV => 3,5-diiodo-L-thyronine-beta-D-glucuronoside + H+ + UDP in the cytosol. (reversible) (No6), encoded by Ugt2a1.
- 0.0034722 prot_Q3UP75 + pmet_MA-R06842_REV => 3,5-diiodo-L-thyronine-beta-D-glucuronoside + H+ + UDP in the cytosol. (reversible) (No7), encoded by Ugt2a3.
- 0.0034722 prot_Q8JZZ0 + pmet_MA-R06842_REV => 3,5-diiodo-L-thyronine-beta-D-glucuronoside + H+ + UDP in the cytosol. (reversible) (No8), no gene assigned.
- 0.0017361 prot_Q9Z1Y9 + pmet_MA-R06848_REV => 3,5-diiodo-L-thyronine + NADPH in the cytosol. (reversible) (No2), encoded by Dio2.
- 0.00013889 prot_Q9D939 + pmet_MA-R06850 => 3-monoiodo-L-thyronine-4-O-sulfate + H+ + PAP in the cytosol. (No2), encoded by Sult1c2.
- 0.0017361 prot_Q9Z1Y9 + pmet_MA-R06848 => 3-monoiodo-L-thyronine + iodide + NADP+ in the cytosol. (No2), encoded by Dio2.
- 0.00013889 prot_Q9D939 + pmet_MA-R06844 => 3,5-diiodo-L-thyronine-4-O-sulfate + H+ + PAP in the cytosol. (No2), encoded by Sult1c2.
- 0.0017361 prot_Q9Z1Y9 + pmet_MA-R06840_REV => 3,5-diiodo-L-thyronine + iodide + NADP+ in the cytosol. (reversible) (No2), encoded by Dio2.
- 0.0017361 prot_Q9Z1Y9 + pmet_MA-R06840 => NADPH + triiodothyronine in the cytosol. (No2), encoded by Dio2.
- 0.0017361 prot_Q9Z1Y9 + pmet_MA-R06834_REV => 3,3-diiodo-L-thyronine + iodide + NADP+ in the cytosol. (reversible) (No2), encoded by Dio2.
- 0.00013889 prot_Q9D939 + pmet_MA-R06838 => 3,5,3-triiodothyronine-4-sulfate + H+ + PAP in the cytosol. (No2), encoded by Sult1c2.
- 0.0017361 prot_Q9Z1Y9 + pmet_MA-R06834 => NADPH + reverse triiodthyronine in the cytosol. (No2), encoded by Dio2.
- pmet_MA-R06829 + 0.00013889 prot_Q80WV3 => 3,3-diiodo-L-thyronine-4-O-sulfate + H+ + PAP in the cytosol. (No2), encoded by Chst2.
- pmet_MA-R06829 + 0.00013889 prot_Q9R1I1 => 3,3-diiodo-L-thyronine-4-O-sulfate + H+ + PAP in the cytosol. (No3), encoded by Chst4.
- pmet_MA-R06829 + 0.00013889 prot_Q9QUP4 => 3,3-diiodo-L-thyronine-4-O-sulfate + H+ + PAP in the cytosol. (No4), encoded by Chst5.
- pmet_MA-R06829 + 0.00013889 prot_Q9EP78 => 3,3-diiodo-L-thyronine-4-O-sulfate + H+ + PAP in the cytosol. (No5), encoded by Chst7.
- pmet_MA-R06829 + 0.00013889 prot_Q8BQ86 => 3,3-diiodo-L-thyronine-4-O-sulfate + H+ + PAP in the cytosol. (No6), encoded by Chst8.
- pmet_MA-R06829 + 0.00013889 prot_Q76EC5 => 3,3-diiodo-L-thyronine-4-O-sulfate + H+ + PAP in the cytosol. (No7), encoded by Chst9.
- pmet_MA-R06829 + 0.00013889 prot_Q6XQH0 => 3,3-diiodo-L-thyronine-4-O-sulfate + H+ + PAP in the cytosol. (No8), encoded by Gal3st2.
- pmet_MA-R06829 + 0.00013889 prot_P61315 => 3,3-diiodo-L-thyronine-4-O-sulfate + H+ + PAP in the cytosol. (No9), encoded by Gal3st3.
- pmet_MA-R06829 + 0.00013889 prot_Q8R3H7 => 3,3-diiodo-L-thyronine-4-O-sulfate + H+ + PAP in the cytosol. (No10), no gene assigned.
- pmet_MA-R06829 + 0.00013889 prot_Q9QYK5 => 3,3-diiodo-L-thyronine-4-O-sulfate + H+ + PAP in the cytosol. (No11), encoded by Hs2st1.
- pmet_MA-R06829 + 0.00013889 prot_Q80UW0 => 3,3-diiodo-L-thyronine-4-O-sulfate + H+ + PAP in the cytosol. (No12), encoded by Hs6st1.
- pmet_MA-R06829 + 0.00013889 prot_Q9QYK4 => 3,3-diiodo-L-thyronine-4-O-sulfate + H+ + PAP in the cytosol. (No13), encoded by Hs6st2.
- pmet_MA-R06829 + 0.00013889 prot_Q3UHN9 => 3,3-diiodo-L-thyronine-4-O-sulfate + H+ + PAP in the cytosol. (No14), encoded by Hs6st3.
- pmet_MA-R06829 + 0.00013889 prot_P52850 => 3,3-diiodo-L-thyronine-4-O-sulfate + H+ + PAP in the cytosol. (No15), encoded by Ndst1.
- pmet_MA-R06829 + 0.00013889 prot_Q9EQH7 => 3,3-diiodo-L-thyronine-4-O-sulfate + H+ + PAP in the cytosol. (No16), encoded by Ndst2.
- pmet_MA-R06829 + 0.00013889 prot_Q9EQW8 => 3,3-diiodo-L-thyronine-4-O-sulfate + H+ + PAP in the cytosol. (No17), encoded by Ndst3.
- pmet_MA-R06829 + 0.00013889 prot_Q9QWG7 => 3,3-diiodo-L-thyronine-4-O-sulfate + H+ + PAP in the cytosol. (No18), encoded by Ndst4.
- pmet_MA-R06829 + 0.00013889 prot_Q9D939 => 3,3-diiodo-L-thyronine-4-O-sulfate + H+ + PAP in the cytosol. (No19), encoded by Sult1b1.
- pmet_MA-R06829 + 0.00013889 prot_P63046 => 3,3-diiodo-L-thyronine-4-O-sulfate + H+ + PAP in the cytosol. (No20), encoded by Sult1c1.
- pmet_MA-R06829 + 0.00013889 prot_Q8BUB6 => 3,3-diiodo-L-thyronine-4-O-sulfate + H+ + PAP in the cytosol. (No21), encoded by Sult1c2.
- 0.0017361 prot_Q9Z1Y9 + pmet_MA-R06826_REV => 3,3-diiodo-L-thyronine + iodide + NADP+ in the cytosol. (reversible) (No2), encoded by Dio2.
- 0.0017361 prot_Q91ZI8 + pmet_MA-R06826_REV => 3,3-diiodo-L-thyronine + iodide + NADP+ in the cytosol. (reversible) (No3), encoded by Dio3.
- pmet_MA-R06826 + 0.0017361 prot_Q9Z1Y9 => NADPH + triiodothyronine in the cytosol. (No2), encoded by Dio2.
- pmet_MA-R06826 + 0.0017361 prot_Q91ZI8 => NADPH + triiodothyronine in the cytosol. (No3), encoded by Dio3.
- 0.0017361 prot_Q9Z1Y9 + pmet_MA-R06854_REV => iodide + NADP+ + triiodothyronine in the cytosol. (reversible) (No2), encoded by Dio2.
- 0.0034722 prot_P70691 + pmet_MA-R06800 => thyroxine + UDP-glucuronate in the cytosol. (No2), encoded by Ugt1a2.
- 0.0034722 prot_Q6ZQM8 + pmet_MA-R06800 => thyroxine + UDP-glucuronate in the cytosol. (No3), no gene assigned.
- 0.0034722 prot_Q62452 + pmet_MA-R06800 => thyroxine + UDP-glucuronate in the cytosol. (No4), encoded by Ugt1a7c.
- 0.0034722 prot_Q80X89 + pmet_MA-R06800 => thyroxine + UDP-glucuronate in the cytosol. (No5), encoded by Ugt1a9.
- 0.0034722 prot_Q8BWQ1 + pmet_MA-R06800 => thyroxine + UDP-glucuronate in the cytosol. (No6), encoded by Ugt2a1.
- 0.0034722 prot_Q3UP75 + pmet_MA-R06800 => thyroxine + UDP-glucuronate in the cytosol. (No7), encoded by Ugt2a3.
- 0.0034722 prot_Q8JZZ0 + pmet_MA-R06800 => thyroxine + UDP-glucuronate in the cytosol. (No8), no gene assigned.
- 0.0034722 prot_P70691 + pmet_MA-R06800_REV => 3,5,3,5-tetraiodo-L-thyronine-beta-D-glucuronoside + H+ + UDP in the cytosol. (reversible) (No2), encoded by Ugt1a2.
- 0.0034722 prot_Q6ZQM8 + pmet_MA-R06800_REV => 3,5,3,5-tetraiodo-L-thyronine-beta-D-glucuronoside + H+ + UDP in the cytosol. (reversible) (No3), no gene assigned.
- 0.0034722 prot_Q62452 + pmet_MA-R06800_REV => 3,5,3,5-tetraiodo-L-thyronine-beta-D-glucuronoside + H+ + UDP in the cytosol. (reversible) (No4), encoded by Ugt1a7c.
- 0.0034722 prot_Q80X89 + pmet_MA-R06800_REV => 3,5,3,5-tetraiodo-L-thyronine-beta-D-glucuronoside + H+ + UDP in the cytosol. (reversible) (No5), encoded by Ugt1a9.
- 0.0034722 prot_Q8BWQ1 + pmet_MA-R06800_REV => 3,5,3,5-tetraiodo-L-thyronine-beta-D-glucuronoside + H+ + UDP in the cytosol. (reversible) (No6), encoded by Ugt2a1.
- 0.0034722 prot_Q3UP75 + pmet_MA-R06800_REV => 3,5,3,5-tetraiodo-L-thyronine-beta-D-glucuronoside + H+ + UDP in the cytosol. (reversible) (No7), encoded by Ugt2a3.
- 0.0034722 prot_Q8JZZ0 + pmet_MA-R06800_REV => 3,5,3,5-tetraiodo-L-thyronine-beta-D-glucuronoside + H+ + UDP in the cytosol. (reversible) (No8), no gene assigned.
- 0.0017361 prot_Q9Z1Y9 + pmet_MA-R06854 => NADPH + thyroxine in the cytosol. (No2), encoded by Dio2.
- pmet_MA-R06798 + 0.0034722 prot_P70691 => triiodothyronine + UDP-glucuronate in the cytosol. (No2), encoded by Ugt1a2.
- pmet_MA-R06798 + 0.0034722 prot_Q6ZQM8 => triiodothyronine + UDP-glucuronate in the cytosol. (No3), no gene assigned.
- pmet_MA-R06798 + 0.0034722 prot_Q62452 => triiodothyronine + UDP-glucuronate in the cytosol. (No4), encoded by Ugt1a7c.
- pmet_MA-R06798 + 0.0034722 prot_Q80X89 => triiodothyronine + UDP-glucuronate in the cytosol. (No5), encoded by Ugt1a9.
- pmet_MA-R06798 + 0.0034722 prot_Q8BWQ1 => triiodothyronine + UDP-glucuronate in the cytosol. (No6), encoded by Ugt2a1.
- pmet_MA-R06798 + 0.0034722 prot_Q3UP75 => triiodothyronine + UDP-glucuronate in the cytosol. (No7), encoded by Ugt2a3.
- pmet_MA-R06798 + 0.0034722 prot_Q8JZZ0 => triiodothyronine + UDP-glucuronate in the cytosol. (No8), no gene assigned.
- triiodothyronine + UDP-glucuronate => pmet_MA-R06799 in the endoplasmic reticulum. (arm), encoded by Ugt1a1 or Ugt1a2 or Ugt1a5 or Ugt1a6b or Ugt1a7c or Ugt1a9 or Ugt2a1 or Ugt2a3 or Ugt2b1 or Ugt3a1 or Ugt3a2.
- 0.0034722 prot_Q63886 [cytosol] + pmet_MA-R06799 [endoplasmic reticulum] => 3,5,3-triiodo-L-thyronine-beta-D-glucuronoside [endoplasmic reticulum] + H+ [endoplasmic reticulum] + UDP [endoplasmic reticulum]. (No1), encoded by Ugt1a1.
- 0.0034722 prot_P70691 [cytosol] + pmet_MA-R06799 [endoplasmic reticulum] => 3,5,3-triiodo-L-thyronine-beta-D-glucuronoside [endoplasmic reticulum] + H+ [endoplasmic reticulum] + UDP [endoplasmic reticulum]. (No2), encoded by Ugt1a2.
- 0.0034722 prot_Q6ZQM8 [cytosol] + pmet_MA-R06799 [endoplasmic reticulum] => 3,5,3-triiodo-L-thyronine-beta-D-glucuronoside [endoplasmic reticulum] + H+ [endoplasmic reticulum] + UDP [endoplasmic reticulum]. (No3), no gene assigned.
- 0.0034722 prot_Q62452 [cytosol] + pmet_MA-R06799 [endoplasmic reticulum] => 3,5,3-triiodo-L-thyronine-beta-D-glucuronoside [endoplasmic reticulum] + H+ [endoplasmic reticulum] + UDP [endoplasmic reticulum]. (No4), encoded by Ugt1a7c.
- 0.0034722 prot_Q80X89 [cytosol] + pmet_MA-R06799 [endoplasmic reticulum] => 3,5,3-triiodo-L-thyronine-beta-D-glucuronoside [endoplasmic reticulum] + H+ [endoplasmic reticulum] + UDP [endoplasmic reticulum]. (No5), encoded by Ugt1a9.
- 0.0034722 prot_Q8BWQ1 [cytosol] + pmet_MA-R06799 [endoplasmic reticulum] => 3,5,3-triiodo-L-thyronine-beta-D-glucuronoside [endoplasmic reticulum] + H+ [endoplasmic reticulum] + UDP [endoplasmic reticulum]. (No6), encoded by Ugt2a1.
- 0.0034722 prot_Q3UP75 [cytosol] + pmet_MA-R06799 [endoplasmic reticulum] => 3,5,3-triiodo-L-thyronine-beta-D-glucuronoside [endoplasmic reticulum] + H+ [endoplasmic reticulum] + UDP [endoplasmic reticulum]. (No7), encoded by Ugt2a3.
- 0.0034722 prot_Q8JZZ0 [cytosol] + pmet_MA-R06799 [endoplasmic reticulum] => 3,5,3-triiodo-L-thyronine-beta-D-glucuronoside [endoplasmic reticulum] + H+ [endoplasmic reticulum] + UDP [endoplasmic reticulum]. (No8), no gene assigned.
- thyroxine + UDP-glucuronate => pmet_MA-R06801 in the endoplasmic reticulum. (arm), encoded by Ugt1a1 or Ugt1a2 or Ugt1a5 or Ugt1a6b or Ugt1a7c or Ugt1a9 or Ugt2a1 or Ugt2a3 or Ugt2b1 or Ugt3a1 or Ugt3a2.
- 0.0034722 prot_Q63886 [cytosol] + pmet_MA-R06801 [endoplasmic reticulum] => 3,5,3,5-tetraiodo-L-thyronine-beta-D-glucuronoside [endoplasmic reticulum] + H+ [endoplasmic reticulum] + UDP [endoplasmic reticulum]. (No1), encoded by Ugt1a1.
- 0.0034722 prot_P70691 [cytosol] + pmet_MA-R06801 [endoplasmic reticulum] => 3,5,3,5-tetraiodo-L-thyronine-beta-D-glucuronoside [endoplasmic reticulum] + H+ [endoplasmic reticulum] + UDP [endoplasmic reticulum]. (No2), encoded by Ugt1a2.
- 0.0034722 prot_Q6ZQM8 [cytosol] + pmet_MA-R06801 [endoplasmic reticulum] => 3,5,3,5-tetraiodo-L-thyronine-beta-D-glucuronoside [endoplasmic reticulum] + H+ [endoplasmic reticulum] + UDP [endoplasmic reticulum]. (No3), no gene assigned.
- 0.0034722 prot_Q62452 [cytosol] + pmet_MA-R06801 [endoplasmic reticulum] => 3,5,3,5-tetraiodo-L-thyronine-beta-D-glucuronoside [endoplasmic reticulum] + H+ [endoplasmic reticulum] + UDP [endoplasmic reticulum]. (No4), encoded by Ugt1a7c.
- 0.0034722 prot_Q80X89 [cytosol] + pmet_MA-R06801 [endoplasmic reticulum] => 3,5,3,5-tetraiodo-L-thyronine-beta-D-glucuronoside [endoplasmic reticulum] + H+ [endoplasmic reticulum] + UDP [endoplasmic reticulum]. (No5), encoded by Ugt1a9.
- 0.0034722 prot_Q8BWQ1 [cytosol] + pmet_MA-R06801 [endoplasmic reticulum] => 3,5,3,5-tetraiodo-L-thyronine-beta-D-glucuronoside [endoplasmic reticulum] + H+ [endoplasmic reticulum] + UDP [endoplasmic reticulum]. (No6), encoded by Ugt2a1.
- 0.0034722 prot_Q3UP75 [cytosol] + pmet_MA-R06801 [endoplasmic reticulum] => 3,5,3,5-tetraiodo-L-thyronine-beta-D-glucuronoside [endoplasmic reticulum] + H+ [endoplasmic reticulum] + UDP [endoplasmic reticulum]. (No7), encoded by Ugt2a3.
- 0.0034722 prot_Q8JZZ0 [cytosol] + pmet_MA-R06801 [endoplasmic reticulum] => 3,5,3,5-tetraiodo-L-thyronine-beta-D-glucuronoside [endoplasmic reticulum] + H+ [endoplasmic reticulum] + UDP [endoplasmic reticulum]. (No8), no gene assigned.
- 3,3-diiodo-L-thyronine + iodide + NADP+ => pmet_MA-R06827 in the endoplasmic reticulum. (arm), encoded by Dio1 or Dio2 or Dio3.
- 0.0017361 prot_Q61153 [cytosol] + pmet_MA-R06827 [endoplasmic reticulum] => NADPH [endoplasmic reticulum] + triiodothyronine [endoplasmic reticulum]. (No1), encoded by Dio1.
- iodide + NADP+ + triiodothyronine => pmet_MA-R06855 in the endoplasmic reticulum. (arm), encoded by Dio1 or Dio2.
- 0.0017361 prot_Q61153 [cytosol] + pmet_MA-R06855 [endoplasmic reticulum] => NADPH [endoplasmic reticulum] + thyroxine [endoplasmic reticulum]. (No1), encoded by Dio1.
- NADPH + thyroxine => pmet_MA-R06855_REV in the endoplasmic reticulum. (reversible) (arm), encoded by Dio1 or Dio2.
- 0.0017361 prot_Q61153 [cytosol] + pmet_MA-R06855_REV [endoplasmic reticulum] => iodide [endoplasmic reticulum] + NADP+ [endoplasmic reticulum] + triiodothyronine [endoplasmic reticulum]. (reversible) (No1), encoded by Dio1.
- 3,3-diiodo-L-thyronine + iodide + NADP+ => pmet_MA-R06835 in the endoplasmic reticulum. (arm), encoded by Dio1 or Dio2.
- 0.0017361 prot_Q61153 [cytosol] + pmet_MA-R06835 [endoplasmic reticulum] => NADPH [endoplasmic reticulum] + reverse triiodthyronine [endoplasmic reticulum]. (No1), encoded by Dio1.
- reverse triiodthyronine + UDP-glucuronate => pmet_MA-R06837 in the endoplasmic reticulum. (arm), encoded by Ugt1a1 or Ugt1a2 or Ugt1a5 or Ugt1a6b or Ugt1a7c or Ugt1a9 or Ugt2a1 or Ugt2a3 or Ugt2b1 or Ugt3a1 or Ugt3a2.
- 0.0034722 prot_Q63886 [cytosol] + pmet_MA-R06837 [endoplasmic reticulum] => 3,3,5-triiodo-L-thyronine-beta-D-glucuronoside [endoplasmic reticulum] + H+ [endoplasmic reticulum] + UDP [endoplasmic reticulum]. (No1), encoded by Ugt1a1.
- 0.0034722 prot_P70691 [cytosol] + pmet_MA-R06837 [endoplasmic reticulum] => 3,3,5-triiodo-L-thyronine-beta-D-glucuronoside [endoplasmic reticulum] + H+ [endoplasmic reticulum] + UDP [endoplasmic reticulum]. (No2), encoded by Ugt1a2.
- 0.0034722 prot_Q6ZQM8 [cytosol] + pmet_MA-R06837 [endoplasmic reticulum] => 3,3,5-triiodo-L-thyronine-beta-D-glucuronoside [endoplasmic reticulum] + H+ [endoplasmic reticulum] + UDP [endoplasmic reticulum]. (No3), no gene assigned.
- 0.0034722 prot_Q62452 [cytosol] + pmet_MA-R06837 [endoplasmic reticulum] => 3,3,5-triiodo-L-thyronine-beta-D-glucuronoside [endoplasmic reticulum] + H+ [endoplasmic reticulum] + UDP [endoplasmic reticulum]. (No4), encoded by Ugt1a7c.
- 0.0034722 prot_Q80X89 [cytosol] + pmet_MA-R06837 [endoplasmic reticulum] => 3,3,5-triiodo-L-thyronine-beta-D-glucuronoside [endoplasmic reticulum] + H+ [endoplasmic reticulum] + UDP [endoplasmic reticulum]. (No5), encoded by Ugt1a9.
- 0.0034722 prot_Q8BWQ1 [cytosol] + pmet_MA-R06837 [endoplasmic reticulum] => 3,3,5-triiodo-L-thyronine-beta-D-glucuronoside [endoplasmic reticulum] + H+ [endoplasmic reticulum] + UDP [endoplasmic reticulum]. (No6), encoded by Ugt2a1.
- 0.0034722 prot_Q3UP75 [cytosol] + pmet_MA-R06837 [endoplasmic reticulum] => 3,3,5-triiodo-L-thyronine-beta-D-glucuronoside [endoplasmic reticulum] + H+ [endoplasmic reticulum] + UDP [endoplasmic reticulum]. (No7), encoded by Ugt2a3.
- 0.0034722 prot_Q8JZZ0 [cytosol] + pmet_MA-R06837 [endoplasmic reticulum] => 3,3,5-triiodo-L-thyronine-beta-D-glucuronoside [endoplasmic reticulum] + H+ [endoplasmic reticulum] + UDP [endoplasmic reticulum]. (No8), no gene assigned.
- NADPH + reverse triiodthyronine => pmet_MA-R06835_REV in the endoplasmic reticulum. (reversible) (arm), encoded by Dio1 or Dio2.
- 0.0017361 prot_Q61153 [cytosol] + pmet_MA-R06835_REV [endoplasmic reticulum] => 3,3-diiodo-L-thyronine [endoplasmic reticulum] + iodide [endoplasmic reticulum] + NADP+ [endoplasmic reticulum]. (reversible) (No1), encoded by Dio1.
- 3,3-diiodo-L-thyronine + UDP-glucuronate => pmet_MA-R06830 in the endoplasmic reticulum. (arm), encoded by Ugt1a1 or Ugt1a2 or Ugt1a5 or Ugt1a6b or Ugt1a7c or Ugt1a9 or Ugt2a1 or Ugt2a3 or Ugt2b1 or Ugt3a1 or Ugt3a2.
- 0.0034722 prot_Q63886 [cytosol] + pmet_MA-R06830 [endoplasmic reticulum] => 3,3-diiodo-L-thyronine-beta-D-glucuronoside [endoplasmic reticulum] + H+ [endoplasmic reticulum] + UDP [endoplasmic reticulum]. (No1), encoded by Ugt1a1.
- 0.0034722 prot_P70691 [cytosol] + pmet_MA-R06830 [endoplasmic reticulum] => 3,3-diiodo-L-thyronine-beta-D-glucuronoside [endoplasmic reticulum] + H+ [endoplasmic reticulum] + UDP [endoplasmic reticulum]. (No2), encoded by Ugt1a2.
- 0.0034722 prot_Q6ZQM8 [cytosol] + pmet_MA-R06830 [endoplasmic reticulum] => 3,3-diiodo-L-thyronine-beta-D-glucuronoside [endoplasmic reticulum] + H+ [endoplasmic reticulum] + UDP [endoplasmic reticulum]. (No3), no gene assigned.
- 0.0034722 prot_Q62452 [cytosol] + pmet_MA-R06830 [endoplasmic reticulum] => 3,3-diiodo-L-thyronine-beta-D-glucuronoside [endoplasmic reticulum] + H+ [endoplasmic reticulum] + UDP [endoplasmic reticulum]. (No4), encoded by Ugt1a7c.
- 0.0034722 prot_Q80X89 [cytosol] + pmet_MA-R06830 [endoplasmic reticulum] => 3,3-diiodo-L-thyronine-beta-D-glucuronoside [endoplasmic reticulum] + H+ [endoplasmic reticulum] + UDP [endoplasmic reticulum]. (No5), encoded by Ugt1a9.
- 0.0034722 prot_Q8BWQ1 [cytosol] + pmet_MA-R06830 [endoplasmic reticulum] => 3,3-diiodo-L-thyronine-beta-D-glucuronoside [endoplasmic reticulum] + H+ [endoplasmic reticulum] + UDP [endoplasmic reticulum]. (No6), encoded by Ugt2a1.
- 0.0034722 prot_Q3UP75 [cytosol] + pmet_MA-R06830 [endoplasmic reticulum] => 3,3-diiodo-L-thyronine-beta-D-glucuronoside [endoplasmic reticulum] + H+ [endoplasmic reticulum] + UDP [endoplasmic reticulum]. (No7), encoded by Ugt2a3.
- 0.0034722 prot_Q8JZZ0 [cytosol] + pmet_MA-R06830 [endoplasmic reticulum] => 3,3-diiodo-L-thyronine-beta-D-glucuronoside [endoplasmic reticulum] + H+ [endoplasmic reticulum] + UDP [endoplasmic reticulum]. (No8), no gene assigned.
- 3,5-diiodo-L-thyronine + iodide + NADP+ => pmet_MA-R06841 in the endoplasmic reticulum. (arm), encoded by Dio1 or Dio2.
- 0.0017361 prot_Q61153 [cytosol] + pmet_MA-R06841 [endoplasmic reticulum] => NADPH [endoplasmic reticulum] + triiodothyronine [endoplasmic reticulum]. (No1), encoded by Dio1.
- NADPH + triiodothyronine => pmet_MA-R06827_REV in the endoplasmic reticulum. (reversible) (arm), encoded by Dio1 or Dio2 or Dio3.
- 0.0017361 prot_Q61153 [cytosol] + pmet_MA-R06827_REV [endoplasmic reticulum] => 3,3-diiodo-L-thyronine [endoplasmic reticulum] + iodide [endoplasmic reticulum] + NADP+ [endoplasmic reticulum]. (reversible) (No1), encoded by Dio1.
- 3-monoiodo-L-thyronine + iodide + NADP+ => pmet_MA-R06849_REV in the endoplasmic reticulum. (reversible) (arm), encoded by Dio1 or Dio2.
- 0.0017361 prot_Q61153 [cytosol] + pmet_MA-R06849_REV [endoplasmic reticulum] => 3,5-diiodo-L-thyronine [endoplasmic reticulum] + NADPH [endoplasmic reticulum]. (reversible) (No1), encoded by Dio1.
- 3,5-diiodo-L-thyronine + UDP-glucuronate => pmet_MA-R06843 in the endoplasmic reticulum. (arm), encoded by Ugt1a1 or Ugt1a2 or Ugt1a5 or Ugt1a6b or Ugt1a7c or Ugt1a9 or Ugt2a1 or Ugt2a3 or Ugt2b1 or Ugt3a1 or Ugt3a2.
- 0.0034722 prot_Q63886 [cytosol] + pmet_MA-R06843 [endoplasmic reticulum] => 3,5-diiodo-L-thyronine-beta-D-glucuronoside [endoplasmic reticulum] + H+ [endoplasmic reticulum] + UDP [endoplasmic reticulum]. (No1), encoded by Ugt1a1.
- 0.0034722 prot_P70691 [cytosol] + pmet_MA-R06843 [endoplasmic reticulum] => 3,5-diiodo-L-thyronine-beta-D-glucuronoside [endoplasmic reticulum] + H+ [endoplasmic reticulum] + UDP [endoplasmic reticulum]. (No2), encoded by Ugt1a2.
- 0.0034722 prot_Q6ZQM8 [cytosol] + pmet_MA-R06843 [endoplasmic reticulum] => 3,5-diiodo-L-thyronine-beta-D-glucuronoside [endoplasmic reticulum] + H+ [endoplasmic reticulum] + UDP [endoplasmic reticulum]. (No3), no gene assigned.
- 0.0034722 prot_Q62452 [cytosol] + pmet_MA-R06843 [endoplasmic reticulum] => 3,5-diiodo-L-thyronine-beta-D-glucuronoside [endoplasmic reticulum] + H+ [endoplasmic reticulum] + UDP [endoplasmic reticulum]. (No4), encoded by Ugt1a7c.
- 0.0034722 prot_Q80X89 [cytosol] + pmet_MA-R06843 [endoplasmic reticulum] => 3,5-diiodo-L-thyronine-beta-D-glucuronoside [endoplasmic reticulum] + H+ [endoplasmic reticulum] + UDP [endoplasmic reticulum]. (No5), encoded by Ugt1a9.
- 0.0034722 prot_Q8BWQ1 [cytosol] + pmet_MA-R06843 [endoplasmic reticulum] => 3,5-diiodo-L-thyronine-beta-D-glucuronoside [endoplasmic reticulum] + H+ [endoplasmic reticulum] + UDP [endoplasmic reticulum]. (No6), encoded by Ugt2a1.
- 0.0034722 prot_Q3UP75 [cytosol] + pmet_MA-R06843 [endoplasmic reticulum] => 3,5-diiodo-L-thyronine-beta-D-glucuronoside [endoplasmic reticulum] + H+ [endoplasmic reticulum] + UDP [endoplasmic reticulum]. (No7), encoded by Ugt2a3.
- 0.0034722 prot_Q8JZZ0 [cytosol] + pmet_MA-R06843 [endoplasmic reticulum] => 3,5-diiodo-L-thyronine-beta-D-glucuronoside [endoplasmic reticulum] + H+ [endoplasmic reticulum] + UDP [endoplasmic reticulum]. (No8), no gene assigned.
- 3,5-diiodo-L-thyronine + NADPH => pmet_MA-R06849 in the endoplasmic reticulum. (arm), encoded by Dio1 or Dio2.
- 0.0017361 prot_Q61153 [cytosol] + pmet_MA-R06849 [endoplasmic reticulum] => 3-monoiodo-L-thyronine [endoplasmic reticulum] + iodide [endoplasmic reticulum] + NADP+ [endoplasmic reticulum]. (No1), encoded by Dio1.
- 0.0017361 prot_Q9Z1Y9 [cytosol] + pmet_MA-R06849 [endoplasmic reticulum] => 3-monoiodo-L-thyronine [endoplasmic reticulum] + iodide [endoplasmic reticulum] + NADP+ [endoplasmic reticulum]. (No2), encoded by Dio2.
- 0.0017361 prot_Q9Z1Y9 [cytosol] + pmet_MA-R06849_REV [endoplasmic reticulum] => 3,5-diiodo-L-thyronine [endoplasmic reticulum] + NADPH [endoplasmic reticulum]. (reversible) (No2), encoded by Dio2.
- 0.0017361 prot_Q9Z1Y9 [cytosol] + pmet_MA-R06827_REV [endoplasmic reticulum] => 3,3-diiodo-L-thyronine [endoplasmic reticulum] + iodide [endoplasmic reticulum] + NADP+ [endoplasmic reticulum]. (reversible) (No2), encoded by Dio2.
- 0.0017361 prot_Q91ZI8 [cytosol] + pmet_MA-R06827_REV [endoplasmic reticulum] => 3,3-diiodo-L-thyronine [endoplasmic reticulum] + iodide [endoplasmic reticulum] + NADP+ [endoplasmic reticulum]. (reversible) (No3), encoded by Dio3.
- NADPH + triiodothyronine => pmet_MA-R06841_REV in the endoplasmic reticulum. (reversible) (arm), encoded by Dio1 or Dio2.
- 0.0017361 prot_Q61153 [cytosol] + pmet_MA-R06841_REV [endoplasmic reticulum] => 3,5-diiodo-L-thyronine [endoplasmic reticulum] + iodide [endoplasmic reticulum] + NADP+ [endoplasmic reticulum]. (reversible) (No1), encoded by Dio1.
- 0.0017361 prot_Q9Z1Y9 [cytosol] + pmet_MA-R06841_REV [endoplasmic reticulum] => 3,5-diiodo-L-thyronine [endoplasmic reticulum] + iodide [endoplasmic reticulum] + NADP+ [endoplasmic reticulum]. (reversible) (No2), encoded by Dio2.
- 0.0017361 prot_Q9Z1Y9 [cytosol] + pmet_MA-R06841 [endoplasmic reticulum] => NADPH [endoplasmic reticulum] + triiodothyronine [endoplasmic reticulum]. (No2), encoded by Dio2.
- 0.0017361 prot_Q9Z1Y9 [cytosol] + pmet_MA-R06835_REV [endoplasmic reticulum] => 3,3-diiodo-L-thyronine [endoplasmic reticulum] + iodide [endoplasmic reticulum] + NADP+ [endoplasmic reticulum]. (reversible) (No2), encoded by Dio2.
- 0.0017361 prot_Q9Z1Y9 [cytosol] + pmet_MA-R06835 [endoplasmic reticulum] => NADPH [endoplasmic reticulum] + reverse triiodthyronine [endoplasmic reticulum]. (No2), encoded by Dio2.
- 0.0017361 prot_Q9Z1Y9 [cytosol] + pmet_MA-R06855_REV [endoplasmic reticulum] => iodide [endoplasmic reticulum] + NADP+ [endoplasmic reticulum] + triiodothyronine [endoplasmic reticulum]. (reversible) (No2), encoded by Dio2.
- 0.0017361 prot_Q9Z1Y9 [cytosol] + pmet_MA-R06855 [endoplasmic reticulum] => NADPH [endoplasmic reticulum] + thyroxine [endoplasmic reticulum]. (No2), encoded by Dio2.
- 0.0017361 prot_Q9Z1Y9 [cytosol] + pmet_MA-R06827 [endoplasmic reticulum] => NADPH [endoplasmic reticulum] + triiodothyronine [endoplasmic reticulum]. (No2), encoded by Dio2.
- 0.0017361 prot_Q91ZI8 [cytosol] + pmet_MA-R06827 [endoplasmic reticulum] => NADPH [endoplasmic reticulum] + triiodothyronine [endoplasmic reticulum]. (No3), encoded by Dio3.